Ascorbate and aldarate metabolism - Methylomonas sp. LL1
KEGG pathway mell00053
Organism: Methylomonas sp. LL1 (Prokaryotes > Bacteria > other Gammaproteobacteria > Methylomonas)
Genes are placed on KEGG's reference pathway by orthology. The organism may not use every step.
Class: Metabolism > Carbohydrate metabolism

UDP-GlcA/GalA biosynthesis, UDP-Glc => UDP-GlcA => UDP-GalA (module M00999, complete in this genome):
Step 1: UDP-glucose => UDP-glucuronate. UDP-glucose + H2O + 2 NAD+ <=> UDP-glucuronate + 2 NADH + 2 H+ (R00286, EC 1.1.1.22). Catalysed by UDPglucose 6-dehydrogenase: IVG45_16125.
Step 2: UDP-glucuronate <=> UDP-D-galacturonate (R01385, EC 5.1.3.6). Catalysed by UDP-glucuronate 4-epimerase: IVG45_02230.

Further reactions:
L-Gulonate <=> L-Gulono-1,4-lactone. L-Gulono-1,4-lactone + H2O <=> L-Gulonate (R02933, EC 3.1.1.17). Catalysed by gluconolactonase: IVG45_07835.

Modules complete in this genome:
UDP-GlcA/GalA biosynthesis, UDP-Glc => UDP-GlcA => UDP-GalA (M00999)
